Transport, Inner Membrane in an organism or community that the file does not name (part 1 of 2)
Subsystem of iZ_1308 (pascalaldo/bigg_models_data), a genome-scale metabolic model of an organism or community that the file does not name. It holds 324 reactions and 239 genes.

- 1,2-Diacyl-sn-glycerol (didodecanoyl, n-C12:0) [periplasm] → 1,2-Diacyl-sn-glycerol (didodecanoyl, n-C12:0) [cytosol]. 1,2 diacylglycerol transport via flipping (periplasm to cytoplasm, n-C12:0), no gene assigned.
- 1,2-Diacyl-sn-glycerol (ditetradecanoyl, n-C14:0) [periplasm] → 1,2-Diacyl-sn-glycerol (ditetradecanoyl, n-C14:0) [cytosol]. 1,2 diacylglycerol transport via flipping (periplasm to cytoplasm, n-C14:0), no gene assigned.
- 1,2-Diacyl-sn-glycerol (ditetradec-7-enoyl, n-C14:1) [periplasm] → 1,2-Diacyl-sn-glycerol (ditetradec-7-enoyl, n-C14:1) [cytosol]. 1,2 diacylglycerol transport via flipping (periplasm to cytoplasm, n-C14:1), no gene assigned.
- 1,2-Diacyl-sn-glycerol (dihexadecanoyl, n-C16:0) [periplasm] → 1,2-Diacyl-sn-glycerol (dihexadecanoyl, n-C16:0) [cytosol]. 1,2 diacylglycerol transport via flipping (periplasm to cytoplasm, n-C16:0), no gene assigned.
- 1,2-Diacyl-sn-glycerol (dihexadec-9-enoyl, n-C16:1) [periplasm] → 1,2-Diacyl-sn-glycerol (dihexadec-9-enoyl, n-C16:1) [cytosol]. 1,2 diacylglycerol transport via flipping (periplasm to cytoplasm, n-C16:1), no gene assigned.
- 1,2-Diacyl-sn-glycerol (dioctadecanoyl, n-C18:0) [periplasm] → 1,2-Diacyl-sn-glycerol (dioctadecanoyl, n-C18:0) [cytosol]. 1,2 diacylglycerol transport via flipping (periplasm to cytoplasm, n-C18:0), no gene assigned.
- 1,2-Diacyl-sn-glycerol (dioctadec-11-enoyl, n-C18:1) [periplasm] → 1,2-Diacyl-sn-glycerol (dioctadec-11-enoyl, n-C18:1) [cytosol]. 1,2 diacylglycerol transport via flipping (periplasm to cytoplasm, n-C18:1), no gene assigned.
- (R)-Propane-1,2-diol [periplasm] ⇌ (R)-Propane-1,2-diol [cytosol]. (R)-Propane-1,2-diol facilitated transport (periplasm), no gene assigned.
- (S)-Propane-1,2-diol [periplasm] ⇌ (S)-Propane-1,2-diol [cytosol]. (S)-Propane-1,2-diol facilitated transport (periplasm), no gene assigned.
- H2O [cytosol] + ATP [cytosol] + 1,4-alpha-D-glucan [periplasm] → 1,4-alpha-D-glucan [cytosol] + H+ [cytosol] + ADP [cytosol] + Phosphate [cytosol]. 1,4-alpha-D-glucan transport via ABC system (periplasm), encoded by Z5632 and Z5631 and Z5630 and Z5633.
- 2,3-diaminopropionate [periplasm] + H+ [periplasm] → 2,3-diaminopropionate [cytosol] + H+ [cytosol]. 2,3-diaminopropionate transport in via proton symport, no gene assigned.
- 2-dodecanoyl-sn-glycerol 3-phosphate [periplasm] → 2-dodecanoyl-sn-glycerol 3-phosphate [cytosol]. 2-Acyl-sn-glycero-3-phosphatidate (n-C12:0) transporter via facilitated diffusion (periplasm), encoded by Z4153.
- 2-tetradecanoyl-sn-glycerol 3-phosphate [periplasm] → 2-tetradecanoyl-sn-glycerol 3-phosphate [cytosol]. 2-Acyl-sn-glycero-3-phosphatidate (n-C14:0) transporter via facilitated diffusion (periplasm), encoded by Z4153.
- 2-tetradec-7-enoyl-sn-glycerol 3-phosphate [periplasm] → 2-tetradec-7-enoyl-sn-glycerol 3-phosphate [cytosol]. 2-Acyl-sn-glycero-3-phosphatidate (n-C14:1) transporter via facilitated diffusion (periplasm), encoded by Z4153.
- 2-hexadecanoyl-sn-glycerol 3-phosphate [periplasm] → 2-hexadecanoyl-sn-glycerol 3-phosphate [cytosol]. 2-Acyl-sn-glycero-3-phosphatidate (n-C16:0) transporter via facilitated diffusion (periplasm), encoded by Z4153.
- 2-hexadec-9-enoyl-sn-glycerol 3-phosphate [periplasm] → 2-hexadec-9-enoyl-sn-glycerol 3-phosphate [cytosol]. 2-Acyl-sn-glycero-3-phosphatidate (n-C16:1) transporter via facilitated diffusion (periplasm), encoded by Z4153.
- 2-octadecanoyl-sn-glycerol 3-phosphate [periplasm] → 2-octadecanoyl-sn-glycerol 3-phosphate [cytosol]. 2-Acyl-sn-glycero-3-phosphatidate (n-C18:0) transporter via facilitated diffusion (periplasm), encoded by Z4153.
- 2-octadec-11-enoyl-sn-glycerol 3-phosphate [periplasm] → 2-octadec-11-enoyl-sn-glycerol 3-phosphate [cytosol]. 2-Acyl-sn-glycero-3-phosphatidate (n-C18:1) transporter via facilitated diffusion (periplasm), encoded by Z4153.
- 2-Acyl-sn-glycero-3-phosphoethanolamine (n-C12:0) [periplasm] → 2-Acyl-sn-glycero-3-phosphoethanolamine (n-C12:0) [cytosol]. 2-Acyl-sn-glycero-3-phosphoethanolamine (n-C12:0) transporter via facilitated diffusion (periplasm), encoded by Z4153.
- 2-Acyl-sn-glycero-3-phosphoethanolamine (n-C14:0) [periplasm] → 2-Acyl-sn-glycero-3-phosphoethanolamine (n-C14:0) [cytosol]. 2-Acyl-sn-glycero-3-phosphoethanolamine (n-C14:0) transporter via facilitated diffusion (periplasm), encoded by Z4153.
- 2-Acyl-sn-glycero-3-phosphoethanolamine (n-C14:1) [periplasm] → 2-Acyl-sn-glycero-3-phosphoethanolamine (n-C14:1) [cytosol]. 2-Acyl-sn-glycero-3-phosphoethanolamine (n-C14:1) transporter via facilitated diffusion (periplasm), encoded by Z4153.
- 2-Acyl-sn-glycero-3-phosphoethanolamine (n-C16:0) [periplasm] → 2-Acyl-sn-glycero-3-phosphoethanolamine (n-C16:0) [cytosol]. 2-Acyl-sn-glycero-3-phosphoethanolamine (n-C16:0) transporter via facilitated diffusion (periplasm), encoded by Z4153.
- 2-Acyl-sn-glycero-3-phosphoethanolamine (n-C16:1) [periplasm] → 2-Acyl-sn-glycero-3-phosphoethanolamine (n-C16:1) [cytosol]. 2-Acyl-sn-glycero-3-phosphoethanolamine (n-C16:1) transporter via facilitated diffusion (periplasm), encoded by Z4153.
- 2-Acyl-sn-glycero-3-phosphoethanolamine (n-C18:0) [periplasm] → 2-Acyl-sn-glycero-3-phosphoethanolamine (n-C18:0) [cytosol]. 2-Acyl-sn-glycero-3-phosphoethanolamine (n-C18:0) transporter via facilitated diffusion (periplasm), encoded by Z4153.
- 2-Acyl-sn-glycero-3-phosphoethanolamine (n-C18:1) [periplasm] → 2-Acyl-sn-glycero-3-phosphoethanolamine (n-C18:1) [cytosol]. 2-Acyl-sn-glycero-3-phosphoethanolamine (n-C18:1) transporter via facilitated diffusion (periplasm), encoded by Z4153.
- 2-Acyl-sn-glycero-3-phosphoglycerol (n-C12:0) [periplasm] → 2-Acyl-sn-glycero-3-phosphoglycerol (n-C12:0) [cytosol]. 2-Acyl-sn-glycero-3-phosphoglycerol (n-C12:0) transporter via facilitated diffusion (periplasm), encoded by Z4153.
- 2-Acyl-sn-glycero-3-phosphoglycerol (n-C14:0) [periplasm] → 2-Acyl-sn-glycero-3-phosphoglycerol (n-C14:0) [cytosol]. 2-Acyl-sn-glycero-3-phosphoglycerol (n-C14:0) transporter via facilitated diffusion (periplasm), encoded by Z4153.
- 2-Acyl-sn-glycero-3-phosphoglycerol (n-C14:1) [periplasm] → 2-Acyl-sn-glycero-3-phosphoglycerol (n-C14:1) [cytosol]. 2-Acyl-sn-glycero-3-phosphoglycerol (n-C14:1) transporter via facilitated diffusion (periplasm), encoded by Z4153.
- 2-Acyl-sn-glycero-3-phosphoglycerol (n-C16:0) [periplasm] → 2-Acyl-sn-glycero-3-phosphoglycerol (n-C16:0) [cytosol]. 2-Acyl-sn-glycero-3-phosphoglycerol (n-C16:0) transporter via facilitated diffusion (periplasm), encoded by Z4153.
- 2-Acyl-sn-glycero-3-phosphoglycerol (n-C16:1) [periplasm] → 2-Acyl-sn-glycero-3-phosphoglycerol (n-C16:1) [cytosol]. 2-Acyl-sn-glycero-3-phosphoglycerol (n-C16:1) transporter via facilitated diffusion (periplasm), encoded by Z4153.
- 2-Acyl-sn-glycero-3-phosphoglycerol (n-C18:0) [periplasm] → 2-Acyl-sn-glycero-3-phosphoglycerol (n-C18:0) [cytosol]. 2-Acyl-sn-glycero-3-phosphoglycerol (n-C18:0) transporter via facilitated diffusion (periplasm), encoded by Z4153.
- 2-Acyl-sn-glycero-3-phosphoglycerol (n-C18:1) [periplasm] → 2-Acyl-sn-glycero-3-phosphoglycerol (n-C18:1) [cytosol]. 2-Acyl-sn-glycero-3-phosphoglycerol (n-C18:1) transporter via facilitated diffusion (periplasm), encoded by Z4153.
- H+ [cytosol] + 3-Hydroxypropanoate [cytosol] → H+ [periplasm] + 3-Hydroxypropanoate [periplasm]. 3-hydroxypropionate transport via proton symport (periplasm), no gene assigned.
- H+ [cytosol] + 5-Methylthio-D-ribose [cytosol] → H+ [periplasm] + 5-Methylthio-D-ribose [periplasm]. 5-Methylthio-D-ribose transport via proton symport (periplasm), no gene assigned.
- Acetaldehyde [periplasm] ⇌ Acetaldehyde [cytosol]. acetaldehyde reversible transport (periplasm), spontaneous (no gene).
- Phosphoenolpyruvate [cytosol] + N-Acetyl-D-glucosamine [periplasm] → Pyruvate [cytosol] + N-Acetyl-D-glucosamine 6-phosphate [cytosol]. N-Acetyl-D-glucosamine transport via PEP:Pyr PTS  (periplasm), encoded by (Z3683 and Z1740 and Z3681 and Z3682) or (Z0826 and Z3681 and Z3682).
- Pyruvate [periplasm] + H+ [periplasm] ⇌ H+ [cytosol] + Pyruvate [cytosol]. pyruvate reversible transport via proton symport (periplasm), no gene assigned.
- N-Acetyl-D-mannosamine [periplasm] + Phosphoenolpyruvate [cytosol] → Pyruvate [cytosol] + N-Acetyl-D-mannosamine 6-phosphate [cytosol]. N-acetyl-D-mannosamine transport via PTS  (periplasm), encoded by Z2860 and Z2861 and Z2862 and Z3681 and Z3682.
- N-Acetylmuramate [periplasm] + Phosphoenolpyruvate [cytosol] → N-acetylmuramate 6-phosphate [cytosol] + Pyruvate [cytosol]. N-acetylmuramate transport via PEP:Pyr PTS (periplasm), encoded by Z3683 and Z3694 and Z3681 and Z3682.
- H+ [periplasm] + N-Acetylneuraminate [periplasm] → N-Acetylneuraminate [cytosol] + H+ [cytosol]. N-acetylneuraminate proton symport (periplasm), encoded by Z4582.
- O-Acetyl-L-serine [cytosol] → O-Acetyl-L-serine [periplasm]. O-Acetyl-L-serine export via facilitated transport, encoded by Z3861 or Z2168.
- H+ [periplasm] + Acetate [periplasm] ⇌ H+ [cytosol] + Acetate [cytosol]. acetate reversible transport via proton symport (periplasm), no gene assigned.
- Sodium [periplasm] + Acetate [periplasm] → Acetate [cytosol] + Sodium [cytosol]. Na+/Acetate symport (periplasm), encoded by Z5666.
- H+ [periplasm] + Adenine [periplasm] ⇌ H+ [cytosol] + Adenine [cytosol]. adenine transport via proton symport (reversible) (periplasm), encoded by Z5082 or Z5209.
- Adenosine [periplasm] + H+ [periplasm] → Adenosine [cytosol] + H+ [cytosol]. adenosine transport in via proton symport (periplasm), encoded by Z4309 or Z3659.
- H2O [cytosol] + ATP [cytosol] + Adenosylcobalamin [periplasm] → Adenosylcobalamin [cytosol] + H+ [cytosol] + Phosphate [cytosol] + ADP [cytosol]. Adenosylcobalamin transport via ABC system (periplasm), encoded by Z2740 and Z2738 and Z0169.
- 2-Oxoglutarate [periplasm] + H+ [periplasm] ⇌ H+ [cytosol] + 2-Oxoglutarate [cytosol]. 2-oxoglutarate reversible transport via symport (periplasm), encoded by Z3872.
- D-Alanyl-D-alanine [periplasm] + H2O [cytosol] + ATP [cytosol] → D-Alanyl-D-alanine [cytosol] + H+ [cytosol] + Phosphate [cytosol] + ADP [cytosol]. D-alanyl-D-alanine (DalaDala) transport via ABC system (periplasm), encoded by (Z2223 and Z2224 and Z2225 and Z2226 and Z2227) or (Z4961 and Z4960 and Z4959 and Z4958 and Z4957).
- L-Alanine [periplasm] + H2O [cytosol] + ATP [cytosol] → L-Alanine [cytosol] + H+ [cytosol] + Phosphate [cytosol] + ADP [cytosol]. L-alanine transport via ABC system (periplasm), encoded by Z4824 and Z4825 and Z4827 and Z4834 and Z4826.
- L-Alanine [periplasm] + H+ [periplasm] ⇌ L-Alanine [cytosol] + H+ [cytosol]. L-alanine reversible transport via proton symport (periplasm), no gene assigned.
- L-Alanine [periplasm] + H+ [periplasm] → L-Alanine [cytosol] + H+ [cytosol]. L-alanine transport in via proton symport (periplasm), encoded by Z5819.
- L-Alanine [periplasm] + Sodium [periplasm] → L-Alanine [cytosol] + Sodium [cytosol]. L-alanine transport in via sodium symport (periplasm), encoded by Z0007.
- H+ [periplasm] + Allantoin [periplasm] ⇌ Allantoin [cytosol] + H+ [cytosol]. allantoin transport in via proton symport (periplasm), encoded by Z0665.
- ATP [cytosol] + H2O [cytosol] + Aerobactin [periplasm] → H+ [cytosol] + Aerobactin [cytosol] + ADP [cytosol] + Phosphate [cytosol]. aerobactin transport via ABC system (periplasm), encoded by Z0164 and Z0162 and Z0163.
- Arbutin [periplasm] + Phosphoenolpyruvate [cytosol] → Arbutin 6-phosphate [cytosol] + Pyruvate [cytosol]. arbutin transport via PEP:Pyr PTS (periplasm), encoded by Z4023 and Z3681 and Z3682.
- L-Ascorbate [periplasm] + Phosphoenolpyruvate [cytosol] → Pyruvate [cytosol] + L-ascorbate-6-phosphate [cytosol]. L-ascorbate transport via PEP:Pyr PTS (periplasm), encoded by Z3681 and Z3682 and Z5804 and Z5803 and Z5802.
- L-Asparagine [periplasm] + H2O [cytosol] + ATP [cytosol] → Phosphate [cytosol] + H+ [cytosol] + L-Asparagine [cytosol] + ADP [cytosol]. L-asparagine transport via ABC system (periplasm), no gene assigned.
- L-Asparagine [periplasm] + H+ [periplasm] ⇌ H+ [cytosol] + L-Asparagine [cytosol]. L-asparagine reversible transport via proton symport (periplasm), encoded by Z2266.
- H2O [cytosol] + arsenite [cytosol] + ATP [cytosol] → arsenite [periplasm] + Phosphate [cytosol] + H+ [cytosol] + ADP [cytosol]. arsenite efflux via ATP hydrolysis (periplasm) (EC 3.6.3.16), encoded by Z4904.
- H2O [cytosol] + ATP [cytosol] + L-Aspartate [periplasm] → L-Aspartate [cytosol] + H+ [cytosol] + Phosphate [cytosol] + ADP [cytosol]. L-aspartate transport via ABC system (periplasm) (EC 3.6.3.21), encoded by Z0805 and Z0804 and Z0803 and Z0802.
- H+ [periplasm] + L-Aspartate [periplasm] ⇌ L-Aspartate [cytosol] + H+ [cytosol]. L-aspartate transport in via proton symport (periplasm) reversible, no gene assigned.
- Succinate [cytosol] + L-Aspartate [periplasm] ⇌ L-Aspartate [cytosol] + Succinate [periplasm]. succinate:aspartate antiporter (periplasm), encoded by Z5743 or Z5725 or Z0766. Closed in the default model.
- 2 H+ [periplasm] + Succinate [periplasm] → 2 H+ [cytosol] + Succinate [cytosol]. succinate transport via proton symport (2 H) (periplasm), encoded by Z4942.
- Citrate [periplasm] + Succinate [cytosol] → Citrate [cytosol] + Succinate [periplasm]. Citrate transport via succinate antiport (periplasm), encoded by Z0756.
- H+ [periplasm] + Citrate [cytosol] → Citrate [periplasm] + H+ [cytosol]. citrate transport out via proton antiport (periplasm), no gene assigned.
- 3 H+ [periplasm] + Succinate [periplasm] → 3 H+ [cytosol] + Succinate [cytosol]. Succintate transport via proton symport (3 H) (periplasm), encoded by Z5725 or Z5743.
- H+ [periplasm] + Succinate [cytosol] → H+ [cytosol] + Succinate [periplasm]. succinate transport out via proton antiport (periplasm), no gene assigned.
- Fumarate [periplasm] + Succinate [cytosol] ⇌ Fumarate [cytosol] + Succinate [periplasm]. succinate:fumarate antiporter (periplasm), encoded by Z5725 or Z0766 or Z5743. Closed in the default model.
- L-Malate [periplasm] + Succinate [cytosol] ⇌ L-Malate [cytosol] + Succinate [periplasm]. succinate:malate antiporter (periplasm), encoded by Z5743 or Z5725 or Z0766. Closed in the default model.
- H+ [periplasm] + L-Malate [cytosol] → L-Malate [periplasm] + H+ [cytosol]. L-malate transport out via proton antiport (periplasm), no gene assigned.
- L-Malate [periplasm] + 2 H+ [periplasm] → L-Malate [cytosol] + 2 H+ [cytosol]. Malate transport via proton symport (2 H) (periplasm), encoded by Z4942.
- L-Malate [periplasm] + 3 H+ [periplasm] → L-Malate [cytosol] + 3 H+ [cytosol]. Malate transport via proton symport (3 H) (periplasm), encoded by Z5725 or Z5743.
- D-tartrate [periplasm] + Succinate [cytosol] ⇌ D-tartrate [cytosol] + Succinate [periplasm]. succinate:D-tartrate antiporter (periplasm), encoded by Z5725. Closed in the default model.
- L-tartrate [periplasm] + Succinate [cytosol] ⇌ L-tartrate [cytosol] + Succinate [periplasm]. Tartrate/succinate antiporter (periplasm), encoded by Z4416.
- 2 H+ [periplasm] + L-Aspartate [periplasm] → L-Aspartate [cytosol] + 2 H+ [cytosol]. Aspartate transport via proton symport (2 H) (periplasm), encoded by Z4942.
- 3 H+ [periplasm] + L-Aspartate [periplasm] → L-Aspartate [cytosol] + 3 H+ [cytosol]. L-asparate transport via proton symport (3 H) (periplasm), encoded by Z5743 or Z5725.
- H+ [periplasm] + L-Aspartate [periplasm] → L-Aspartate [cytosol] + H+ [cytosol]. L-aspartate transport in via proton symport (periplasm), encoded by Z5676.
- H+ [periplasm] + beta-Alanine [periplasm] → beta-Alanine [cytosol] + H+ [cytosol]. beta-alanine transport in via proton symport (periplasm), encoded by Z5819.
- H+ [periplasm] + Biotin [periplasm] → Biotin [cytosol] + H+ [cytosol]. Biotin transport via proton symport (periplasm), no gene assigned.
- H2O [cytosol] + ATP [cytosol] + butanesulfonate [periplasm] → H+ [cytosol] + Phosphate [cytosol] + butanesulfonate [cytosol] + ADP [cytosol]. butanesulfonate transport via ABC system (periplasm), encoded by (Z1284 and Z1281 and Z1282) or (Z0464 and Z0465 and Z0466).
- H2O [cytosol] + Cobinamide [periplasm] + ATP [cytosol] → Cobinamide [cytosol] + H+ [cytosol] + Phosphate [cytosol] + ADP [cytosol]. Cobinamide transport via ABC system (uptake, periplasm) (EC 3.6.3.33), encoded by Z2740 and Z2738 and Z0169.
- H2O [cytosol] + Cob(I)alamin [periplasm] + ATP [cytosol] → Cob(I)alamin [cytosol] + Phosphate [cytosol] + H+ [cytosol] + ADP [cytosol]. Cob(1)alamin transport via ABC system (periplasm) (EC 3.6.3.33), encoded by Z2740 and Z2738 and Z0169.
- H2O [cytosol] + Cys-Gly [periplasm] + ATP [cytosol] → Cys-Gly [cytosol] + H+ [cytosol] + ADP [cytosol] + Phosphate [cytosol]. L-Cysteinylglycine (Cys-Gly) transport via ABC system (periplasm), encoded by Z4961 and Z4960 and Z4959 and Z4958 and Z4957.
- H2O [cytosol] + Choline [periplasm] + ATP [cytosol] → ADP [cytosol] + Phosphate [cytosol] + H+ [cytosol] + Choline [cytosol]. choline transport via ABC system (periplasm), encoded by Z3377 and Z3378 and Z3379 and Z3380.
- H+ [periplasm] + Choline [periplasm] → H+ [cytosol] + Choline [cytosol]. choline transport via proton symport (periplasm), encoded by Z0401 or Z2844.
- N,N'-diacetylchitobiose [periplasm] + Phosphoenolpyruvate [cytosol] → Pyruvate [cytosol] + diacetylchitobiose-6-phosphate [cytosol]. chitobiose transport via PEP:Pyr PTS (periplasm), encoded by Z3682.
- CO2 [periplasm] ⇌ CO2 [cytosol]. CO2 transporter via diffusion (periplasm), spontaneous (no gene).
- H2O [cytosol] + coprogen [periplasm] + ATP [cytosol] → coprogen [cytosol] + Phosphate [cytosol] + H+ [cytosol] + ADP [cytosol]. coprogen transport via ABC system (periplasm), encoded by Z0164 and Z0162 and Z0163.
- ATP [cytosol] + H2O [cytosol] + L-Carnitine [periplasm] → L-Carnitine [cytosol] + H+ [cytosol] + Phosphate [cytosol] + ADP [cytosol]. L-carnitine transport via ABC system (periplasm), encoded by Z3979 and Z3980 and Z3981.
- H+ [periplasm] + L-Carnitine [periplasm] ⇌ L-Carnitine [cytosol] + H+ [cytosol]. L-carnitine outward transport (H+ antiport), encoded by Z5713.
- gamma-butyrobetaine [cytosol] + L-Carnitine [periplasm] → gamma-butyrobetaine [periplasm] + L-Carnitine [cytosol]. Carnitine/butyrobetaine antiporter (periplasm), encoded by Z0046.
- Cytosine [periplasm] + H+ [periplasm] → Cytosine [cytosol] + H+ [cytosol]. cytosine transport in via proton symport (periplasm), encoded by Z0432.
- H2O [cytosol] + crotonobetaine [periplasm] + ATP [cytosol] → crotonobetaine [cytosol] + Phosphate [cytosol] + H+ [cytosol] + ADP [cytosol]. crotonobetaine transport via ABC system (periplasm), encoded by Z3979 and Z3980 and Z3981.
- H+ [periplasm] + crotonobetaine [periplasm] ⇌ crotonobetaine [cytosol] + H+ [cytosol]. cronobetaine outward transport (H+ antiport), encoded by Z5713.
- H+ [periplasm] + Cyanate [periplasm] → Cyanate [cytosol] + H+ [cytosol]. Cyanate transport via proton symport (periplasm), encoded by Z0437.
- H2O [cytosol] + D-Cysteine [periplasm] + ATP [cytosol] → ADP [cytosol] + H+ [cytosol] + Phosphate [cytosol] + D-Cysteine [cytosol]. D-cysteine uptake via ABC system (periplasm), no gene assigned.
- H+ [periplasm] + Cytidine [periplasm] → Cytidine [cytosol] + H+ [cytosol]. cytidine transport in via proton symport (periplasm), encoded by Z3659 or Z4309.
- H+ [periplasm] + D-Lactate [periplasm] ⇌ D-Lactate [cytosol] + H+ [cytosol]. D-lactate transport via proton symport (periplasm), encoded by Z5030.
- H+ [periplasm] + Deoxyadenosine [periplasm] → Deoxyadenosine [cytosol] + H+ [cytosol]. deoxyadenosine transport in via proton symport (periplasm), encoded by Z4309 or Z3659.
- H+ [periplasm] + D-Alanine [periplasm] → D-Alanine [cytosol] + H+ [cytosol]. D-alanine transport in via proton symport (periplasm), encoded by Z5819.
- ATP [cytosol] + H2O [cytosol] + meso-2,6-Diaminoheptanedioate [periplasm] → meso-2,6-Diaminoheptanedioate [cytosol] + H+ [cytosol] + Phosphate [cytosol] + ADP [cytosol]. M-diaminopimelic acid ABC transport (periplasm), no gene assigned.
- H+ [periplasm] + Deoxycytidine [periplasm] → Deoxycytidine [cytosol] + H+ [cytosol]. deoxycytidine transport in via proton symport (periplasm), encoded by Z3659 or Z4309.
- H+ [periplasm] + 2-Dehydro-3-deoxy-D-gluconate [periplasm] ⇌ 2-Dehydro-3-deoxy-D-gluconate [cytosol] + H+ [cytosol]. 2-dehydro-3-deoxy-D-gluconate transport via proton symport, reversible (periplasm), encoded by Z5454.
- H+ [periplasm] + Deoxyguanosine [periplasm] → Deoxyguanosine [cytosol] + H+ [cytosol]. deoxyguanosine transport in via proton symport (periplasm), encoded by Z4309.
- Dihydroxyacetone [periplasm] ⇌ Dihydroxyacetone [cytosol]. Dihydroxyacetone transport via facilitated diffusion (periplasm), no gene assigned.
- H+ [periplasm] + Deoxyinosine [periplasm] → Deoxyinosine [cytosol] + H+ [cytosol]. deoxyinosine transport in via proton symport (periplasm), encoded by Z4309.
- Dimethyl sulfoxide [periplasm] ⇌ Dimethyl sulfoxide [cytosol]. Dimethyl sulfoxide transport via diffusion (periplasm), spontaneous (no gene).
- H+ [periplasm] + D-Serine [periplasm] → D-Serine [cytosol] + H+ [cytosol]. D-serine transport in via proton symport (periplasm), encoded by Z5819.
- H+ [periplasm] + Deoxyuridine [periplasm] → Deoxyuridine [cytosol] + H+ [cytosol]. deoxyuridine transport in via proton symport (periplasm), encoded by Z4309 or Z3659.
- H+ [periplasm] + Ethanolamine [periplasm] → Ethanolamine [cytosol] + H+ [cytosol]. ethanolamine transport in via proton symport, no gene assigned.
- ethanesulfonate [periplasm] + ATP [cytosol] + H2O [cytosol] → ethanesulfonate [cytosol] + H+ [cytosol] + Phosphate [cytosol] + ADP [cytosol]. ethanesulfonate transport via ABC system (periplasm), encoded by Z1284 and Z1281 and Z1282.
- Ethanol [periplasm] ⇌ Ethanol [cytosol]. ethanol reversible transport via diffusion (periplasm), spontaneous (no gene).
- 2 Phosphate [cytosol] + D-Fructose 6-phosphate [periplasm] → D-Fructose 6-phosphate [cytosol] + 2 Phosphate [periplasm]. Fructose-6-phosphate transport via phosphate antiport (periplasm), encoded by Z5156.
- Formaldehyde [periplasm] ⇌ Formaldehyde [cytosol]. formaldehyde transport via diffusion (periplasm), spontaneous (no gene).
- H+ [periplasm] + Enterochelin [cytosol] → Enterochelin [periplasm] + H+ [cytosol]. enterochelin transport (secretion), encoded by Z0733.
- fructoselysine [periplasm] + H+ [periplasm] → fructoselysine [cytosol] + H+ [cytosol]. Fructoselysine transport via proton symport (periplasm), encoded by Z4731.
- H+ [periplasm] + D-Fructuronate [periplasm] ⇌ H+ [cytosol] + D-Fructuronate [cytosol]. D-fructuronate transport via proton symport, reversible (periplasm), encoded by Z5919.
- Phosphoenolpyruvate [cytosol] + D-Fructose [periplasm] → D-Fructose 6-phosphate [cytosol] + Pyruvate [cytosol]. Fructose transport via PEP:Pyr PTS (f6p generating) (periplasm), encoded by Z2860 and Z2861 and Z2862 and Z3681 and Z3682.
- Phosphoenolpyruvate [cytosol] + D-Fructose [periplasm] → Pyruvate [cytosol] + D-Fructose 1-phosphate [cytosol]. D-fructose transport via PEP:Pyr PTS (periplasm), encoded by Z3425 and Z3427 and Z3681 and Z3682.
- L-Fucose [periplasm] + H+ [periplasm] ⇌ L-Fucose [cytosol] + H+ [cytosol]. L-fucose transport via proton symport (periplasm), encoded by Z4118.
- Fumarate [periplasm] + 2 H+ [periplasm] → 2 H+ [cytosol] + Fumarate [cytosol]. Fumarate transport via proton symport (2 H) (periplasm), encoded by Z4942.
- Fumarate [periplasm] + 3 H+ [periplasm] → Fumarate [cytosol] + 3 H+ [cytosol]. Fumarate transport via proton symport (3 H) (periplasm), encoded by Z5743 or Z5725 or Z0766.
- H2O [cytosol] + sn-Glycero-3-phosphocholine [periplasm] + ATP [cytosol] → sn-Glycero-3-phosphocholine [cytosol] + H+ [cytosol] + Phosphate [cytosol] + ADP [cytosol]. sn-glycerol-3-phosphocholine transport via ABC system (periplasm), encoded by Z4820 and Z4822 and Z4818 and Z4819.
- sn-Glycero-3-phosphoethanolamine [periplasm] + ATP [cytosol] + H2O [cytosol] → sn-Glycero-3-phosphoethanolamine [cytosol] + H+ [cytosol] + Phosphate [cytosol] + ADP [cytosol]. sn-glycerol-3-phosphoethanolamine transport via ABC system (periplasm), encoded by Z4820 and Z4822 and Z4818 and Z4819.
- H2O [cytosol] + Glycerophosphoglycerol [periplasm] + ATP [cytosol] → Glycerophosphoglycerol [cytosol] + Phosphate [cytosol] + H+ [cytosol] + ADP [cytosol]. sn-glycerol-3-phosphoglycerol transport via ABC system (periplasm), encoded by Z4820 and Z4822 and Z4818 and Z4819.
- H2O [cytosol] + sn-Glycero-3-phospho-1-inositol [periplasm] + ATP [cytosol] → sn-Glycero-3-phospho-1-inositol [cytosol] + H+ [cytosol] + Phosphate [cytosol] + ADP [cytosol]. sn-glycerol-3-phosphoethanolamine transport via ABC system (periplasm), encoded by Z4820 and Z4822 and Z4818 and Z4819.
- H2O [cytosol] + Glycerophosphoserine [periplasm] + ATP [cytosol] → Phosphate [cytosol] + Glycerophosphoserine [cytosol] + H+ [cytosol] + ADP [cytosol]. sn-glycerol-3-phosphoserine transport via ABC system (periplasm), encoded by Z4820 and Z4822 and Z4818 and Z4819.
- D-Glucose 6-phosphate [periplasm] + 2 Phosphate [cytosol] → D-Glucose 6-phosphate [cytosol] + 2 Phosphate [periplasm]. Glucose-6-phosphate transport via phosphate antiport (periplasm), encoded by Z5156.
- L-Galactonate [periplasm] + H+ [periplasm] → L-Galactonate [cytosol] + H+ [cytosol]. L-galactonate transport via proton symport (periplasm), encoded by Z5956.
- D-Galactonate [periplasm] + H+ [periplasm] → D-Galactonate [cytosol] + H+ [cytosol]. D-galactonate transport via proton symport (periplasm), encoded by dgoT.
- H+ [periplasm] + D-Galactarate [periplasm] ⇌ D-Galactarate [cytosol] + H+ [cytosol]. D-galactarte transport via proton symport, reversible (periplasm), encoded by Z4105 or Z4479.
- Galactitol [periplasm] + Phosphoenolpyruvate [cytosol] → Galactitol 1-phosphate [cytosol] + Pyruvate [cytosol]. Galactitol transport via PEP:Pyr PTS (periplasm), encoded by Z3257 and Z3256 and Z3255 and Z3681 and Z3682.
- D-Galacturonate [periplasm] + H+ [periplasm] ⇌ D-Galacturonate [cytosol] + H+ [cytosol]. D-galacturonate transport via proton symport, reversible (periplasm), encoded by Z4446.
- H2O [cytosol] + ATP [cytosol] + D-Galactose [periplasm] → D-Galactose [cytosol] + H+ [cytosol] + Phosphate [cytosol] + ADP [cytosol]. D-galactose transport via ABC system (periplasm) (EC 3.6.3.17), encoded by (Z3404 and Z3405 and Z3403) or (Z5841 and Z5838 and Z5839 and Z5840).
- H+ [periplasm] + D-Galactose [periplasm] → D-Galactose [cytosol] + H+ [cytosol]. D-galactose transport in via proton symport (periplasm), encoded by Z4288.
- D-Glucosamine 6-phosphate [periplasm] + 2 Phosphate [cytosol] → 2 Phosphate [periplasm] + D-Glucosamine 6-phosphate [cytosol]. D-Glucosamine 6-phosphate transport via phosphate antiport (periplasm), encoded by Z5156.
- D-Glucosamine [periplasm] + Phosphoenolpyruvate [cytosol] → Pyruvate [cytosol] + D-Glucosamine 6-phosphate [cytosol]. D-glucosamine transport via PEP:Pyr PTS (periplasm), encoded by Z2860 and Z2861 and Z2862 and Z3681 and Z3682.
- H+ [periplasm] + D-Gluconate [periplasm] ⇌ D-Gluconate [cytosol] + H+ [cytosol]. D-gluconate transport via proton symport, reversible (periplasm), encoded by Z5919 or Z4804 or Z4770.
- H+ [periplasm] + D-Glucarate [periplasm] ⇌ H+ [cytosol] + D-Glucarate [cytosol]. D-glucarate transport via proton symport, reversible (periplasm), encoded by Z4479 or Z4105.
- H+ [periplasm] + D-Glucuronate [periplasm] ⇌ D-Glucuronate [cytosol] + H+ [cytosol]. D-glucuronate transport via proton symport, reversible (periplasm), encoded by Z5454 or Z4446.
- ATP [cytosol] + H2O [cytosol] + D-Glucose [periplasm] → D-Glucose [cytosol] + H+ [cytosol] + Phosphate [cytosol] + ADP [cytosol]. D-glucose transport via ABC system (periplasm) (EC 3.6.3.17), encoded by Z3404 and Z3405 and Z3403.
- Phosphoenolpyruvate [cytosol] + D-Glucose [periplasm] → D-Glucose 6-phosphate [cytosol] + Pyruvate [cytosol]. D-glucose transport via PEP:Pyr PTS (periplasm), encoded by (Z3683 and Z2626 and Z3681 and Z3682) or (Z3683 and Z1740 and Z3681 and Z3682) or (Z2860 and Z2861 and Z2862 and Z3681 and Z3682).
- H+ [periplasm] + D-Glucose [periplasm] → H+ [cytosol] + D-Glucose [cytosol]. D-glucose transport in via proton symport (periplasm), encoded by Z4288.
- L-Glutamine [periplasm] + H2O [cytosol] + ATP [cytosol] → L-Glutamine [cytosol] + H+ [cytosol] + Phosphate [cytosol] + ADP [cytosol]. L-glutamine transport via ABC system (periplasm) (EC 3.6.3.21), encoded by Z1033 and Z1032 and Z1031.
- H2O [cytosol] + ATP [cytosol] + L-Glutamate [periplasm] → Phosphate [cytosol] + H+ [cytosol] + L-Glutamate [cytosol] + ADP [cytosol]. L-glutamate transport via ABC system (periplasm) (EC 3.6.3.21), encoded by Z0805 and Z0804 and Z0803 and Z0802.
- 4-Aminobutanoate [cytosol] + L-Glutamate [periplasm] ⇌ 4-Aminobutanoate [periplasm] + L-Glutamate [cytosol]. 4-aminobutyrate/glutamate antiport (periplasm), encoded by Z2216.
- 4-Aminobutanoate [periplasm] + H+ [periplasm] → 4-Aminobutanoate [cytosol] + H+ [cytosol]. 4-aminobutyrate transport in via proton symport (periplasm), encoded by Z3961.
- H+ [periplasm] + L-Glutamate [periplasm] ⇌ H+ [cytosol] + L-Glutamate [cytosol]. L-glutamate transport via proton symport, reversible (periplasm), encoded by Z5676.
- Sodium [periplasm] + L-Glutamate [periplasm] → L-Glutamate [cytosol] + Sodium [cytosol]. Na+/glutamate symport (periplasm), encoded by Z5081.
- D-Glyceraldehyde [periplasm] ⇌ D-Glyceraldehyde [cytosol]. Glyceraldehyde facilitated diffusion (periplasm), encoded by Z5472.
- H2O [cytosol] + Glycine betaine [periplasm] + ATP [cytosol] → Glycine betaine [cytosol] + H+ [cytosol] + Phosphate [cytosol] + ADP [cytosol]. Glycine betaine transport via ABC system (periplasm), encoded by Z3377 and Z3378 and Z3379 and Z3380.
- H+ [periplasm] + Glycine betaine [periplasm] → Glycine betaine [cytosol] + H+ [cytosol]. Glycine betaine transport via proton symport (periplasm), encoded by Z2844 or Z5713.
- H2O [cytosol] + Glycerol 2-phosphate [periplasm] + ATP [cytosol] → Glycerol 2-phosphate [cytosol] + H+ [cytosol] + Phosphate [cytosol] + ADP [cytosol]. sn-Glycerol 2-phosphate transport via ABC system (periplasm), encoded by Z4820 and Z4822 and Z4818 and Z4819.
- H2O [cytosol] + Glycerol 3-phosphate [periplasm] + ATP [cytosol] → Glycerol 3-phosphate [cytosol] + H+ [cytosol] + Phosphate [cytosol] + ADP [cytosol]. sn-Glycerol 3-phosphate transport via ABC system (periplasm) (EC 3.6.3.20), encoded by Z4820 and Z4822 and Z4818 and Z4819.
- Glycerol 3-phosphate [periplasm] + Phosphate [cytosol] → Glycerol 3-phosphate [cytosol] + Phosphate [periplasm]. Glycerol-3-phosphate : phosphate antiporter (periplasm), encoded by Z3498.
- H+ [periplasm] + (R)-Glycerate [periplasm] ⇌ (R)-Glycerate [cytosol] + H+ [cytosol]. D-glycerate transport via proton symport, reversible (periplasm), encoded by Z4105 or Z4479.
- H+ [periplasm] + Glycolate [periplasm] ⇌ Glycolate [cytosol] + H+ [cytosol]. glycolate transport via proton symport, reversible (periplasm), encoded by Z5030.
- Glycolate [periplasm] + Sodium [periplasm] → Sodium [cytosol] + Glycolate [cytosol]. glycolate transport via sodium symport (periplasm), encoded by Z5666.
- Glycerol [cytosol] ⇌ Glycerol [periplasm]. glycerol transport via channel (periplasm), encoded by Z5472 (can also be spontaneous).
- Glycine [periplasm] + H+ [periplasm] → Glycine [cytosol] + H+ [cytosol]. glycine transport in via proton symport (periplasm), encoded by Z5819 or Z2844.
- Glycine [periplasm] + H+ [periplasm] ⇌ Glycine [cytosol] + H+ [cytosol]. glycine reversible transport via proton symport (periplasm), no gene assigned.
- Glycine [periplasm] + Sodium [periplasm] → Glycine [cytosol] + Sodium [cytosol]. glycine transport in via sodium symport (periplasm), encoded by Z0007.
- H+ [periplasm] + Guanosine [periplasm] → H+ [cytosol] + Guanosine [cytosol]. guanosine transport in via proton symport (periplasm), encoded by Z4309.
- H+ [periplasm] + Guanine [periplasm] → H+ [cytosol] + Guanine [cytosol]. guanine transport in via proton symport (periplasm), encoded by Z5082.
- Guanine [periplasm] ⇌ Guanine [cytosol]. Guanine transport via diffusion (periplasm), no gene assigned.
- H2O [periplasm] ⇌ H2O [cytosol]. H2O transport via diffusion (periplasm), encoded by Z1109 (can also be spontaneous).
- Hydrogen sulfide [cytosol] → Hydrogen sulfide [periplasm]. h2s transport (periplasm), spontaneous (no gene).
- H2 [periplasm] ⇌ H2 [cytosol]. hydrogen transport diffusion (periplasm), spontaneous (no gene).